De Novo Triacylglycerol Biosynthesis TG(20:4(8Z,11Z,14Z,17Z)/20:4(8Z,11Z,14Z,17Z)/20:5(5Z,8Z,11Z,14Z,17Z)) (SMP0076866, PW077882)

Organism: Bos taurus
Category: Metabolic

Reactions:
1. NADH + Dihydroxyacetone phosphate + Hydrogen Ion => NAD + Glycerol 3-phosphate; catalyst: Glycerol-3-phosphate dehydrogenase [NAD(+)], cytoplasmic (GPD1)
2. Eicosatetraenoyl-CoA + Glycerol 3-phosphate => Coenzyme A + LPA(20:4(8Z,11Z,14Z,17Z)/0:0); catalyst: Dihydroxyacetone phosphate acyltransferase (GNPAT)
3. Transport: LPA(20:4(8Z,11Z,14Z,17Z)/0:0) [Mitochondrial Outer Membrane] => LPA(20:4(8Z,11Z,14Z,17Z)/0:0) [Endoplasmic Reticulum Membrane]
4. LPA(20:4(8Z,11Z,14Z,17Z)/0:0) + Eicosatetraenoyl-CoA => Coenzyme A + PA(20:4(8Z,11Z,14Z,17Z)/20:4(8Z,11Z,14Z,17Z)); catalyst: 1-acyl-sn-glycerol-3-phosphate acyltransferase alpha (AGPAT1)
5. Water + PA(20:4(8Z,11Z,14Z,17Z)/20:4(8Z,11Z,14Z,17Z)) => DG(20:4(8Z,11Z,14Z,17Z)/20:4(8Z,11Z,14Z,17Z)/0:0) + Phosphate; catalyst: Lipin 1 (LPIN1)
6. DG(20:4(8Z,11Z,14Z,17Z)/20:4(8Z,11Z,14Z,17Z)/0:0) + Eicosapentaenoyl-CoA => Coenzyme A + TG(20:4(8Z,11Z,14Z,17Z)/20:4(8Z,11Z,14Z,17Z)/20:5(5Z,8Z,11Z,14Z,17Z)); catalyst: Diacylglycerol O-acyltransferase 1 (DGAT1)

Linked pathways:
Glycolysis via Dihydroxyacetone phosphate

Proteins:
Glycerol-3-phosphate dehydrogenase [NAD(+)], cytoplasmic (GPD1, Q5EA88); Dihydroxyacetone phosphate acyltransferase (GNPAT, A4IF87); Lipin 1 (LPIN1, E1BPE8); Diacylglycerol O-acyltransferase 1 (DGAT1, Q8MK44); 1-acyl-sn-glycerol-3-phosphate acyltransferase alpha (AGPAT1, Q95JH2)

Metabolites:
Coenzyme A; DG(20:4(8Z,11Z,14Z,17Z)/20:4(8Z,11Z,14Z,17Z)/0:0); Dihydroxyacetone phosphate; Eicosapentaenoyl-CoA; Eicosatetraenoyl-CoA; Glycerol 3-phosphate; Hydrogen Ion; LPA(20:4(8Z,11Z,14Z,17Z)/0:0); NAD; NADH; PA(20:4(8Z,11Z,14Z,17Z)/20:4(8Z,11Z,14Z,17Z)); Phosphate; TG(20:4(8Z,11Z,14Z,17Z)/20:4(8Z,11Z,14Z,17Z)/20:5(5Z,8Z,11Z,14Z,17Z)); Water

Summary:
A triglyceride (TG, triacylglycerol, TAG, or triacylglyceride) is an ester derived from glycerol and three fatty acids. Triglycerides are the main constituents of body fat in humans and other animals, as well as vegetable fat. They are also present in the blood to enable the bidirectional transference of adipose fat and blood glucose from the liver, and are a major component of human skin oils (Wikipedia). De novo biosynthesis of triglycerides is also known as the phosphatidic acid pathway, and it is mainly associated with the liver and adipose tissue. All membrane-localized enzymes are coloured dark green in the image. First, dihydroxyacetone phosphate (or glycerone phosphate) from glycolysis is used by the cytosolic enzyme glycerol-3-phosphate dehydrogenase [NAD(+)] to synthesize sn-glycerol 3-phosphate. Second, the mitochondrial outer membrane enzyme glycerol-3-phosphate acyltransferase esterifies an acyl-group to the sn-1 position of sn-glycerol 3-phosphate to form 1-acyl-sn-glycerol 3-phosphate (lysophosphatidic acid or LPA). The next three steps are localized to the endoplasmic reticulum membrane. The enzyme 1-acyl-sn-glycerol-3-phosphate acyltransferase converts LPA into phosphatidic acid (1,2-diacyl-sn-glycerol 3-phosphate) by esterifying an acyl-group to the sn-2 position of the glycerol backbone. Next, magnesium-dependent phosphatidate phosphatase catalyzes the conversion of phosphatidic acid into diacylglycerol. Last, the enzyme diacylglycerol O-acyltransferase synthesizes triacylglycerol from diacylglycerol and a fatty acyl-CoA.